palmitoleate biosynthesis II (plants and bacteria) in an organism or community that the file does not name
Subsystem of L_lactis_310 (DriesClose/Validation-PaRMMoSaHN), a genome-scale metabolic model of an organism or community that the file does not name. It holds 6 reactions and 3 genes.

- H2O + Dodecanoyl-ACP => H+ + ACP + ddca in the cytosol. Dodecanoyl-[acyl-carrier-protein] hydrolase (EC 3.1.2.21), encoded by MAHDIM_00285 or MAHDIM_04885 or MAHDIM_05000.
- H2O + Decanoyl-ACP => H+ + ACP + Decanoate in the cytosol. fatty-acyl-ACP hydrolase (EC 3.1.2.14), no gene assigned.
- H2O + Myristoyl-ACP => H+ + ACP + Myristic acid in the cytosol. fatty-acyl-ACP hydrolase (EC 3.1.2.14), no gene assigned.
- H2O + Octanoyl-ACP => H+ + ACP + octanoate in the cytosol. fatty-acyl-ACP hydrolase (EC 3.1.2.14), no gene assigned.
- H2O + Octadecanoyl-ACP => H+ + ACP + ocdca in the cytosol. fatty-acyl-ACP hydrolase (EC 3.1.2.14), no gene assigned.
- H2O + Stearoyl-[acyl-carrier protein] => H+ + ACP + ocdca in the cytosol. RXN-9548 (EC 3.1.2.14), no gene assigned.

Genes: MAHDIM_00285, MAHDIM_04885, MAHDIM_05000